model_1 (rafaefarrukh/BSc_Thesis): Redox Metabolism
Organism: an organism or community that the file does not name
4 reactions and 5 genes.
The model file names no subsystems; reactions are grouped by the subsystem or pathway that their identifiers have in BiGG, VMH, KEGG or MetaCyc, so a group may be only a fragment of its pathway.

1. Aldehyde dehydrogenase  formaldehyde  NAD (ALDD1), EC 1.2.1.46
   Formaldehyde + H2O + Nicotinamide adenine dinucleotide -> Formate + 2 H+ + Nicotinamide adenine dinucleotide - reduced  (cytosol)
   Genes: BHNFPM_00526 or BHNFPM_00823 or BHNFPM_01082

2. MYCTR
   2 Mycothiol (reduced) + Nicotinamide adenine dinucleotide phosphate <-> H+ + Mycothiol (oxidized - dimer) + Nicotinamide adenine dinucleotide phosphate - reduced  (cytosol)
   Genes: BHNFPM_00322

3. MYCTR2
   Oxidized glutathione + 2 Mycothiol (reduced) -> 2 Reduced glutathione + Mycothiol (oxidized - dimer)  (cytosol)
   Genes: BHNFPM_00322

4. Nitronate Monooxygenase (NMO)
   Ethanolamine + Reduced FMN + O2 -> Acetaldehyde + FMN C17H19N4O9P + Nitrite + 6 H+  (cytosol)
   Genes: BHNFPM_02402

Genes: BHNFPM_00526, BHNFPM_00823, BHNFPM_01082, BHNFPM_00322, BHNFPM_02402